blankName (saracardoso/Metabolic_Models): Arginine and proline metabolism
Organism: Homo sapiens
65 reactions and 53 genes.

1. MAR03809, EC 2.1.3.3
   citrulline + H+ + Pi -> carbamoyl-phosphate + ornithine  (mitochondria)
   Genes: OTC
   Evidence: PMID 12788037, 893420 Closed in the default model.

2. MAR03807, EC 2.6.1.13
   AKG + ornithine -> glutamate + L-glutamate 5-semialdehyde  (mitochondria)
   Genes: OAT
   Evidence: PMID 11465067, 3816496, 6819292 Closed in the default model.

3. MAR03806, EC 1.5.1.12
   glutamate + 2 H+ + NADH -> H2O + L-glutamate 5-semialdehyde + NAD+  (mitochondria)
   Genes: ALDH4A1
   Evidence: PMID 1286669, 2211729 Closed in the default model.

4. MAR03895, EC 2.7.2.11
   ATP + glutamate -> ADP + glutamyl-5-phosphate  (mitochondria)
   Genes: ALDH18A1
   Evidence: PMID 10736367, 8761662 Closed in the default model.

5. MAR03897, EC 1.2.1.41
   glutamyl-5-phosphate + H+ + NADPH -> L-glutamate 5-semialdehyde + NADP+ + Pi  (mitochondria)
   Genes: ALDH18A1
   Evidence: PMID 10736367, 8761662 Closed in the default model.

6. MAR08416
   acetyl-CoA + glutamate -> CoA + H+ + N-acetyl-L-glutamate  (mitochondria)
   Genes: NAGS Closed in the default model.

7. MAR03816, EC 3.5.3.1
   arginine + H2O -> ornithine + urea  (cytosol)
   Genes: ARG2 or ARG1
   Evidence: PMID 12055339, 3583682, 743206, 9144563 Closed in the default model.

8. MAR04212, EC 4.1.1.17
   H+ + ornithine -> CO2 + putrescine  (cytosol)
   Genes: ODC1
   Evidence: PMID 10623504, 15670771, 6853503, 8608396 Closed in the default model.

9. MAR04075, EC 2.5.1.16
   putrescine + S-adenosylmethioninamine -> 5-methylthioadenosine + H+ + spermidine  (cytosol)
   Genes: SRM
   Evidence: PMID 2730590, 3109311

10. MAR05384, EC 2.4.2.28
   5-methylthioadenosine + Pi -> adenine + methylthioribose-1p  (cytosol)
   Genes: MTAP
   Evidence: PMID 1903946, 415762, 5378381, 7732755

11. MAR04077, EC 2.5.1.16, 2.5.1.22
   S-adenosylmethioninamine + spermidine -> 5-methylthioadenosine + H+ + spermine  (cytosol)
   Genes: SMS or SRM
   Evidence: PMID 2730590, 3109311

12. MAR06938, EC 2.3.1.57
   CoA + H+ + N1-acetylspermidine <-> acetyl-CoA + spermidine  (cytosol)
   Genes: SAT1 or SAT2
   Evidence: PMID 10978316

13. MAR06940
   CoA + H+ + N8-acetylspermidine <-> acetyl-CoA + spermidine  (cytosol)

14. MAR08603, EC 2.3.1.57
   acetyl-CoA + putrescine -> CoA + H+ + N-acetylputrescine  (cytosol)
   Genes: SAT1 or SAT2

15. MAR08604, EC 1.4.3.4
   H2O + N-acetylputrescine + O2 -> H+ + H2O2 + N4-acetylaminobutanal + NH3  (cytosol)
   Genes: AOC1 or MAOB or AOC3 or AOC2 or MAOA

16. MAR08605, EC 1.2.1.3
   H2O + N4-acetylaminobutanal + NAD+ -> 4-acetamidobutanoate + 2 H+ + NADH  (cytosol)
   Genes: ALDH3A2 or ALDH2 or ALDH1B1 or ALDH9A1 or ALDH7A1

17. MAR08606, EC 1.4.3.22
   H2O + O2 + putrescine -> 4-aminobutanal + H+ + H2O2 + NH3  (cytosol)
   Genes: AOC1 or AOC2 Closed in the default model.

18. MAR08425, EC 3.5.1.14
   H2O + N-acetylornithine <-> acetate + ornithine  (cytosol)
   Genes: ABHD14A-ACY1 or ACY1

19. MAR03832, EC 3.5.3.6
   arginine + H2O -> citrulline + H+ + NH3  (cytosol) Closed in the default model.

20. MAR03956, EC 4.2.1.1
   CO2 + H2O -> H+ + HCO3-  (mitochondria)
   Genes: CA5B or CA5A

21. MAR04073, EC 4.1.1.50
   H+ + SAM -> CO2 + S-adenosylmethioninamine  (cytosol)
   Genes: AMD1
   Evidence: PMID 1764068

22. MAR04190, EC 1.14.13.39
   arginine + H+ + NADPH + O2 -> H2O + N-(omega)-hydroxyarginine + NADP+  (cytosol)
   Genes: NOS2 or NOS1 or NOS3
   Evidence: PMID 11125020, 7515853 Closed in the default model.

23. MAR03993, EC 1.14.13.39
   2 N-(omega)-hydroxyarginine + NADPH + 2 O2 -> 2 citrulline + H+ + 2 H2O + NADP+ + 2 NO  (cytosol)
   Genes: NOS2 or NOS1 or NOS3 Closed in the default model.

24. MAR04191, EC 4.1.1.19
   arginine + H+ -> agmatine + CO2  (mitochondria)
   Genes: AZIN2
   Evidence: PMID 10800966, 14738999 Closed in the default model.

25. MAR04424, EC 3.5.3.11
   agmatine + H2O -> putrescine + urea  (mitochondria)
   Genes: AGMAT
   Evidence: PMID 11804860, 14648699 Closed in the default model.

26. MAR04422, EC 4.1.1.17
   H+ + ornithine -> CO2 + putrescine  (extracellular)
   Genes: ODC1
   Evidence: PMID 10623504, 15670771, 6853503, 8608396 Closed in the default model.

27. MAR04423, EC 1.4.3.10, 1.4.3.6
   H2O + O2 + putrescine -> 4-aminobutanal + H+ + H2O2 + NH3  (extracellular)
   Genes: AOC1 or AOC3 or AOC2
   Evidence: PMID 12072962, 15795708, 17006978, 6403048 Closed in the default model.

28. MAR04583, EC 2.1.1.2
   creatine + H+ + SAH <-> guanidinoacetate + SAM  (cytosol)
   Genes: GAMT
   Evidence: PMID 11165387, 12969151, 13192118, 15465786, 8547310

29. MAR06932, EC 1.4.3.6, 1.4.3.21, 1.4.3.22
   H2O + O2 + spermine -> H+ + H2O2 + NH3 + spermine monoaldehyde  (extracellular)
   Genes: AOC1 or AOC3 or AOC2
   Evidence: PMID 7040832, 10047787 Closed in the default model.

30. MAR06935, EC 1.4.3.6, 1.4.3.21, 1.4.3.22
   H2O + O2 + spermine monoaldehyde -> H+ + H2O2 + NH3 + spermine dialdehyde  (extracellular)
   Genes: AOC1 or AOC3 or AOC2
   Evidence: PMID 10047787, 7040832 Closed in the default model.

31. MAR06942, EC 1.4.3.6, 1.4.3.21, 1.4.3.22
   H2O + O2 + spermidine -> H+ + H2O2 + NH3 + spermidine monoaldehyde 1  (extracellular)
   Genes: AOC1 or AOC3 or AOC2
   Evidence: PMID 10047787, 7040832 Closed in the default model.

32. MAR06948, EC 1.4.3.6, 1.4.3.21, 1.4.3.22
   H2O + O2 + spermidine monoaldehyde 1 -> H+ + H2O2 + NH3 + spermidine dialdehyde  (extracellular)
   Genes: AOC1 or AOC3 or AOC2
   Evidence: PMID 7040832, 10047787 Closed in the default model.

33. MAR06945, EC 1.4.3.6, 1.4.3.21, 1.4.3.22
   H2O + O2 + spermidine -> H+ + H2O2 + NH3 + spermidine monoaldehyde 2  (extracellular)
   Genes: AOC1 or AOC3 or AOC2
   Evidence: PMID 7040832, 10047787 Closed in the default model.

34. MAR06951, EC 1.4.3.6, 1.4.3.21, 1.4.3.22
   H2O + O2 + spermidine monoaldehyde 2 -> H+ + H2O2 + NH3 + spermidine dialdehyde  (extracellular)
   Genes: AOC1 or AOC3 or AOC2
   Evidence: PMID 10047787, 7040832 Closed in the default model.

35. MAR06966, EC 2.5.1.46
   1,3-diaminopropane + 1-pyrroline -> dehydrospermidine  (cytosol)
   Genes: DHPS
   Evidence: PMID 9188485, 9188485, 9188485, 9188485 Closed in the default model.

36. MAR06965, EC 2.5.1.46
   dehydrospermidine + H+ + NADH -> NAD+ + spermidine  (cytosol)
   Genes: DHPS
   Evidence: PMID 9188485, 9188485, 9188485, 9188485 Closed in the default model.

37. MAR08426, EC 3.5.3.1
   arginine + H2O -> ornithine + urea  (mitochondria)
   Genes: ARG2 or ARG1 Closed in the default model.

38. MAR08427, EC 2.7.3.2
   ADP + creatine-phosphate + H+ -> ATP + creatine  (mitochondria)
   Genes: CKM or CKMT2 or CKB or CKMT1A or CKMT1B Closed in the default model.

39. MAR08431
   creatine-phosphate -> creatinine + Pi  (cytosol)

40. MAR08432, EC 1.5.8.3
   FAD + sarcosine + THF -> 5,10-methylene-THF + FADH2 + glycine  (mitochondria)
   Genes: SARDH Closed in the default model.

41. 2, 3-Diketo-5-Methylthio-1-Phosphopentane Degradation Reaction (MAR00251)
   2,3-diketo-5-methylthiopentyl-1-phosphate + H2O + O2 -> 4-methylthio-2-oxobutanoic acid + formate + 2 H+ + Pi  (cytosol)
   Evidence: PMID 2543672 Closed in the default model.

42. MAR08607
   4-methylthio-2-oxobutanoic acid + glutamine + 2 H+ -> glutamate + methionine  (cytosol)

43. L-Arginine, NADPH:Oxygen Oxidoreductase (Nitric-Oxide-Forming) (MAR02023), EC 1.14.13.39
   arginine + 2 NADPH + 2 O2 -> citrulline + 2 H2O + 2 NADP+ + NO  (cytosol)
   Genes: NOS2 or NOS1 or NOS3
   Evidence: PMID 11125020, 7515853

44. MAR03819, EC 1.5.1.12
   1-pyrroline-5-carboxylate + H+ + H2O -> L-glutamate 5-semialdehyde  (cytosol)
   Genes: ALDH4A1 Closed in the default model.

45. MAR03820, EC 1.5.1.12
   1-pyrroline-5-carboxylate + H+ + H2O -> L-glutamate 5-semialdehyde  (mitochondria)
   Genes: ALDH4A1
   Evidence: PMID 1286669, 2211729, 8621661 Closed in the default model.

46. MAR03833, EC 1.5.1.2
   1-pyrroline-5-carboxylate + 2 H+ + NADPH -> NADP+ + proline  (cytosol)
   Genes: PYCR3 or PYCR2 or PYCR1 or LEFTY1
   Evidence: PMID 12514185, 2722838, 3768405, 6250440 Closed in the default model.

47. MAR04776, EC 1.14.11.2
   AKG + O2 + proline -> CO2 + succinate + trans-4-hydroxy-L-proline  (cytosol)
   Genes: P4HA2 or P4HA1 or P4HA3 Closed in the default model.

48. MAR04778, EC 1.5.1.2
   NAD+ + trans-4-hydroxy-L-proline -> 2 H+ + L-1-pyrroline-3-hydroxy-5-carboxylate + NADH  (cytosol)
   Genes: PYCR3 or PYCR2 or PYCR1 or LEFTY1
   Evidence: PMID 12514185, 3768405, 6250440, 675382 Closed in the default model.

49. MAR04780, EC 1.5.1.2
   NADP+ + trans-4-hydroxy-L-proline -> 2 H+ + L-1-pyrroline-3-hydroxy-5-carboxylate + NADPH  (cytosol)
   Genes: PYCR3 or PYCR2 or PYCR1 or LEFTY1
   Evidence: PMID 12514185, 3768405, 6250440, 675382

50. MAR08610, EC 1.5.99.8
   FAD + proline -> 1-pyrroline-5-carboxylate + FADH2 + H+  (cytosol)
   Genes: PRODH2 Closed in the default model.

51. MAR03835, EC 1.5.1.2
   1-pyrroline-5-carboxylate + 2 H+ + NADH -> NAD+ + proline  (cytosol)
   Genes: PYCR3 or PYCR2 or PYCR1 or LEFTY1
   Evidence: PMID 12376638, 12514185, 16730026, 3768405, 6250440, 9003320 Closed in the default model.

52. MAR03837, EC 1.5.1.2
   1-pyrroline-5-carboxylate + 2 H+ + NADH -> NAD+ + proline  (mitochondria)
   Genes: PYCR3 or PYCR2 or PYCR1 or LEFTY1 Closed in the default model.

53. MAR04777, EC 1.14.11.2
   AKG + O2 + proline -> CO2 + succinate + trans-4-hydroxy-L-proline  (mitochondria)
   Genes: P4HA2 or P4HA1 or P4HA3 Closed in the default model.

54. MAR04779, EC 1.5.1.2
   NAD+ + trans-4-hydroxy-L-proline -> 2 H+ + L-1-pyrroline-3-hydroxy-5-carboxylate + NADH  (mitochondria)
   Genes: PYCR3 or PYCR2 or PYCR1 or LEFTY1
   Evidence: PMID 12514185, 3768405, 6250440, 675382 Closed in the default model.

55. MAR04784, EC 1.5.1.12
   2 H2O + L-1-pyrroline-3-hydroxy-5-carboxylate + NAD+ -> H+ + L-erythro-4-hydroxyglutamate + NADH  (mitochondria)
   Genes: ALDH4A1
   Evidence: PMID 1286669, 15535970, 2211729 Closed in the default model.

56. MAR04786, EC 2.6.1.1, 2.6.1.23
   AKG + L-erythro-4-hydroxyglutamate -> 4-hydroxy-2-oxoglutarate + glutamate  (mitochondria)
   Genes: GOT1 or GOT2

57. MAR04787, EC 4.1.3.16
   4-hydroxy-2-oxoglutarate -> glyoxalate + pyruvate  (mitochondria)
   Genes: HOGA1

58. MAR08097, EC 1.5.1.12
   2 H+ + L-erythro-4-hydroxyglutamate + NADH -> H2O + L-4-hydroxyglutamate semialdehyde + NAD+  (mitochondria)
   Genes: ALDH4A1 Closed in the default model.

59. MAR08098, EC 2.6.1.21
   L-erythro-4-hydroxyglutamate + OAA -> 4-hydroxy-2-oxoglutarate + aspartate  (mitochondria)
   Genes: GOT2

60. MAR04785, EC 1.5.1.12
   2 H2O + L-1-pyrroline-3-hydroxy-5-carboxylate + NADP+ -> H+ + L-erythro-4-hydroxyglutamate + NADPH  (mitochondria)
   Genes: ALDH4A1
   Evidence: PMID 1286669, 2211729

61. MAR08096, EC 1.5.1.12
   H+ + H2O + L-1-pyrroline-3-hydroxy-5-carboxylate -> L-4-hydroxyglutamate semialdehyde  (mitochondria)
   Genes: ALDH4A1 Closed in the default model.

62. MAR04781, EC 1.5.1.2
   NADP+ + trans-4-hydroxy-L-proline -> 2 H+ + L-1-pyrroline-3-hydroxy-5-carboxylate + NADPH  (mitochondria)
   Genes: PYCR3 or PYCR2 or PYCR1 or LEFTY1
   Evidence: PMID 12514185, 3768405, 6250440, 675382 Closed in the default model.

63. MAR08611, EC 1.5.99.8
   FAD + proline -> 1-pyrroline-5-carboxylate + FADH2 + H+  (mitochondria)
   Genes: PRODH or PRODH2 Closed in the default model.

64. MAR03838, EC 1.5.99.8
   1-pyrroline-5-carboxylate + H+ + ubiquinol -> proline + ubiquinone  (mitochondria)
   Genes: PRODH or PRODH2
   Evidence: PMID 18506409 Closed in the default model.

65. MAR08609, EC 1.5.1.2
   1-pyrroline-5-carboxylate + 2 H+ + NADPH -> NADP+ + proline  (mitochondria)
   Genes: PYCR3 or PYCR2 or PYCR1 or LEFTY1 Closed in the default model.

Genes: ALDH4A1, OAT, OTC, ARG2, ARG1, PYCR3, PYCR2, PYCR1, LEFTY1, PRODH, PRODH2, ALDH18A1, CA5B, CA5A, NOS2, NOS1, NOS3, AMD1, SRM, SMS, AZIN2, ODC1, AOC1, AOC3, AOC2, AGMAT, GAMT, P4HA2, P4HA1, P4HA3, GOT1, GOT2, HOGA1, MTAP, SAT1, SAT2, DHPS, NAGS, ABHD14A-ACY1, ACY1, CKM, CKMT2, CKB, CKMT1A, CKMT1B, SARDH, MAOB, MAOA, ALDH3A2, ALDH2, ALDH1B1, ALDH9A1, ALDH7A1